Pathway: Metabolic pathways - Myxococcus fulvus (part 5 of 8)
KEGG pathway mfb01100
Organism: Myxococcus fulvus (Prokaryotes > Bacteria > Myxococcota > Myxococcus)
The steps and any description are KEGG's general ones. This genome's genes are matched to them by orthology.

[Further reactions]
* Propanoyl-CoA <=> (S)-Methylmalonyl-CoA. ATP + Propanoyl-CoA + HCO3- <=> ADP + Orthophosphate + (S)-Methylmalonyl-CoA (R01859, EC 6.4.1.3). Catalysed by propionyl-CoA carboxylase beta subunit: MFUL124B02_06525.
* (R)-Methylmalonyl-CoA <=> Succinyl-CoA (R00833, EC 5.4.99.2). Catalysed by methylmalonyl-CoA mutase: MFUL124B02_20675, MFUL124B02_20680.
* (3S)-Citramalyl-CoA <=> Acetyl-CoA + Pyruvate (R00237, EC 4.1.3.25). Catalysed by (S)-citramalyl-CoA lyase: MFUL124B02_13445, MFUL124B02_23090.
* trans,trans-Farnesyl diphosphate <=> Presqualene diphosphate. 2 trans,trans-Farnesyl diphosphate <=> Diphosphate + Presqualene diphosphate (R00702, EC 2.5.1.96). Catalysed by 4,4'-diapophytoene synthase: MFUL124B02_14115.
* Squalene <=> (S)-2,3-Epoxysqualene. Squalene + Oxygen + [Reduced NADPH---hemoprotein reductase] <=> (S)-2,3-Epoxysqualene + [Oxidized NADPH---hemoprotein reductase] + H2O (R02874, EC 1.14.14.17). Catalysed by squalene monooxygenase: MFUL124B02_14120.
* (S)-2,3-Epoxysqualene <=> Lanosterol (R03199, EC 5.4.99.7). Catalysed by lanosterol synthase: MFUL124B02_14110.
* 7,9,12-Octaketide intermediate 3 <=> Octaketide bicyclic intermediate. 7,9,12-Octaketide intermediate 3 <=> Octaketide bicyclic intermediate + H2O (R09305, EC 4.-.-.-). Catalysed by cyclase: MFUL124B02_38085.
* Long-chain trans-2-enoyl-[acyl-carrier protein] => Long-chain acyl-[acyl-carrier protein]. Long-chain acyl-[acyl-carrier protein] + NAD+ <=> Long-chain trans-2-enoyl-[acyl-carrier protein] + NADH + H+ (R13261, EC 1.3.1.118). Catalysed by meromycolic acid enoyl-[acyl-carrier protein] reductase: MFUL124B02_34910.
* Very-long-chain trans-2-enoyl-[acyl-carrier protein] => Very-long-chain acyl-[acyl-carrier protein]. Very-long-chain acyl-[acyl-carrier protein] + NAD+ <=> Very-long-chain trans-2-enoyl-[acyl-carrier protein] + NADH + H+ (R13265, EC 1.3.1.118). Catalysed by meromycolic acid enoyl-[acyl-carrier protein] reductase: MFUL124B02_34910.
* Ultra-long-chain mono-unsaturated trans-2-enoyl-[acyl-carrier protein] <=> Ultra-long-chain mono-unsaturated acyl-[acyl-carrier protein]. Ultra-long-chain mono-unsaturated acyl-[acyl-carrier protein] + NAD+ <=> Ultra-long-chain mono-unsaturated trans-2-enoyl-[acyl-carrier protein] + NADH + H+ (R13269, EC 1.3.1.118). Catalysed by meromycolic acid enoyl-[acyl-carrier protein] reductase: MFUL124B02_34910.
* Ultra-long-chain di-unsaturated trans-2-enoyl-[acyl-carrier protein] <=> Ultra-long-chain di-unsaturated acyl-[acyl-carrier protein]. Ultra-long-chain di-unsaturated acyl-[acyl-carrier protein] + NAD+ <=> Ultra-long-chain di-unsaturated trans-2-enoyl-[acyl-carrier protein] + NADH + H+ (R13273, EC 1.3.1.118). Catalysed by meromycolic acid enoyl-[acyl-carrier protein] reductase: MFUL124B02_34910.
* 2-Hydroxymuconate semialdehyde <=> 2-Hydroxymuconate. 2-Hydroxymuconate semialdehyde + NAD+ + H2O <=> 2-Hydroxymuconate + NADH + H+ (R02762, EC 1.2.1.85). Catalysed by aminomuconate-semialdehyde/2-hydroxymuconate-6-semialdehyde dehydrogenase: MFUL124B02_05280.
* gamma-Oxalocrotonate <=> 2-Hydroxy-2,4-pentadienoate. gamma-Oxalocrotonate <=> 2-Hydroxy-2,4-pentadienoate + CO2 (R02602, EC 4.1.1.77). Catalysed by 2-oxo-3-hexenedioate decarboxylase: MFUL124B02_05300.
* 2-Hydroxy-5-methyl-cis,cis-muconic semialdehyde <=> 2-Hydroxy-5-methyl-cis,cis-muconate. 2-Hydroxy-5-methyl-cis,cis-muconic semialdehyde + NAD+ + H2O <=> 2-Hydroxy-5-methyl-cis,cis-muconate + NADH + H+ (R05353, EC 1.2.1.85). Catalysed by aminomuconate-semialdehyde/2-hydroxymuconate-6-semialdehyde dehydrogenase: MFUL124B02_05280.
* 2-Oxo-5-methyl-cis-muconate <=> 2-Hydroxy-cis-hex-2,4-dienoate. 2-Oxo-5-methyl-cis-muconate <=> 2-Hydroxy-cis-hex-2,4-dienoate + CO2 (R05374, EC 4.1.1.77). Catalysed by 2-oxo-3-hexenedioate decarboxylase: MFUL124B02_05300.
* OPC8-CoA <=> trans-2-Enoyl-OPC8-CoA. OPC8-CoA + FAD <=> trans-2-Enoyl-OPC8-CoA + FADH2 (R07888, EC 1.3.3.6). Catalysed by acyl-CoA oxidase: MFUL124B02_06975, MFUL124B02_37155.
* 3-Oxo-OPC8-CoA <=> OPC6-CoA. OPC6-CoA + Acetyl-CoA <=> CoA + 3-Oxo-OPC8-CoA (R07891, EC 2.3.1.16). Catalysed by acetyl-CoA acyltransferase: MFUL124B02_30690, fadI.
* OPC6-CoA <=> trans-2-Enoyl-OPC6-CoA. OPC6-CoA + FAD <=> trans-2-Enoyl-OPC6-CoA + FADH2 (R07892, EC 1.3.3.6). Catalysed by acyl-CoA oxidase: MFUL124B02_06975, MFUL124B02_37155.
* 3-Oxo-OPC6-CoA <=> OPC4-CoA. OPC4-CoA + Acetyl-CoA <=> CoA + 3-Oxo-OPC6-CoA (R07895, EC 2.3.1.16). Catalysed by acetyl-CoA acyltransferase: MFUL124B02_30690, fadI.
* OPC4-CoA <=> trans-2-Enoyl-OPC4-CoA. OPC4-CoA + FAD <=> trans-2-Enoyl-OPC4-CoA + FADH2 (R07896, EC 1.3.3.6). Catalysed by acyl-CoA oxidase: MFUL124B02_06975, MFUL124B02_37155.
* 3-Oxo-OPC4-CoA <=> (+)-7-Isojasmonic acid CoA. (+)-7-Isojasmonic acid CoA + Acetyl-CoA <=> CoA + 3-Oxo-OPC4-CoA (R07899, EC 2.3.1.16). Catalysed by acetyl-CoA acyltransferase: MFUL124B02_30690, fadI.
* Dolichyl phosphate <=> Dolichyl beta-D-glucosyl phosphate. UDP-glucose + Dolichyl phosphate <=> UDP + Dolichyl beta-D-glucosyl phosphate (R01005, EC 2.4.1.117). Catalysed by dolichyl-phosphate beta-glucosyltransferase: MFUL124B02_31615.
* 2-Oxoglutarate <=> L-Glutamate. L-Glutamate + NADP+ + H2O <=> 2-Oxoglutarate + Ammonia + NADPH + H+ (R00248, EC 1.4.1.13, 1.4.1.3). Catalysed by glutamate dehydrogenase (NAD(P)+): MFUL124B02_26475, MFUL124B02_34145; glutamate synthase (NADPH) large chain: MFUL124B02_21575; glutamate synthase (NADPH) small chain: gltD (MFUL124B02_21570).
* D-Erythrose 4-phosphate + Glycerone phosphate <=> Sedoheptulose 1,7-bisphosphate. Sedoheptulose 1,7-bisphosphate <=> Glycerone phosphate + D-Erythrose 4-phosphate (R01829, EC 4.1.2.13). Catalysed by fructose-bisphosphate aldolase, class II: MFUL124B02_00180.
* 5'-Methylthioadenosine <=> S-Methyl-5-thio-D-ribose 1-phosphate. 5'-Methylthioadenosine + Orthophosphate <=> Adenine + S-Methyl-5-thio-D-ribose 1-phosphate (R01402, EC 2.4.2.28). Catalysed by 5'-methylthioadenosine phosphorylase: MFUL124B02_37005; purine-nucleoside/S-methyl-5'-thioadenosine phosphorylase / adenosine deaminase: MFUL124B02_18715.
* S-Methyl-5-thio-D-ribose 1-phosphate <=> S-Methyl-5-thio-D-ribulose 1-phosphate (R04420, EC 5.3.1.23). Catalysed by methylthioribose-1-phosphate isomerase: MFUL124B02_37000.
* Pyruvate <=> (S)-2-Acetolactate. (S)-2-Acetolactate + CO2 <=> 2 Pyruvate (R00226, EC 2.2.1.6). Catalysed by acetolactate synthase I/II/III large subunit: MFUL124B02_17910, MFUL124B02_23355.
* 2-Oxobutanoate <=> (S)-2-Aceto-2-hydroxybutanoate. Pyruvate + 2-Oxobutanoate <=> (S)-2-Aceto-2-hydroxybutanoate + CO2 (R08648, EC 2.2.1.6). Catalysed by acetolactate synthase I/II/III large subunit: MFUL124B02_17910, MFUL124B02_23355.
* (S)-3-Methyl-2-oxopentanoic acid <=> L-Isoleucine. L-Isoleucine + 2-Oxoglutarate <=> (S)-3-Methyl-2-oxopentanoic acid + L-Glutamate (R02199, EC 2.6.1.42). Catalysed by branched-chain amino acid aminotransferase: MFUL124B02_18665.
* 5-Oxopentanoate <=> Glutarate. 5-Oxopentanoate + NAD+ + H2O <=> Glutarate + NADH + H+ (R02401, EC 1.2.1.20). Catalysed by succinate-semialdehyde dehydrogenase / glutarate-semialdehyde dehydrogenase: MFUL124B02_03340.
* Glutaryl-CoA <=> Crotonoyl-CoA. Glutaryl-CoA + Electron-transferring flavoprotein <=> Crotonoyl-CoA + Reduced electron-transferring flavoprotein + CO2 (R02488, EC 1.3.8.6). Catalysed by glutaryl-CoA dehydrogenase: MFUL124B02_07945.
* L-2-Aminoadipate 6-semialdehyde <=> L-2-Aminoadipate (R13037). Catalysed by L-aminoadipate-semialdehyde dehydrogenase: MFUL124B02_14210.
* L-2-Aminoadipate <=> 2-Oxoadipate. L-2-Aminoadipate + 2-Oxoglutarate <=> 2-Oxoadipate + L-Glutamate (R01939, EC 2.6.1.39). Catalysed by 2-aminoadipate transaminase: MFUL124B02_01235, MFUL124B02_24110.
* D-Glycerate <=> 2-Phospho-D-glycerate. D-Glycerate + ATP <=> 2-Phospho-D-glycerate + ADP (R08572, EC 2.7.1.165). Catalysed by glycerate 2-kinase: MFUL124B02_32510.
* L-Proline <=> L-Prolyl-[pcp]. L-Proline + Peptidyl-carrier protein + ATP <=> L-Prolyl-[pcp] + AMP + Diphosphate (R06746, EC 6.2.1.53). Catalysed by L-proline---[L-prolyl-carrier protein] ligase: MFUL124B02_24105, MFUL124B02_29115.
* L-Prolyl-[pcp] <=> Pyrrole-2-carbonyl-[pcp]. L-Prolyl-[pcp] + 2 Electron-transferring flavoprotein <=> Pyrrole-2-carbonyl-[pcp] + 2 Reduced electron-transferring flavoprotein (R06747, EC 1.3.8.14). Catalysed by L-prolyl-PCP dehydrogenase: MFUL124B02_24100.
* Uridine <=> alpha-D-Ribose 1-phosphate. Uridine + Orthophosphate <=> Uracil + alpha-D-Ribose 1-phosphate (R01876, EC 2.4.2.2). Catalysed by pyrimidine-nucleoside phosphorylase: MFUL124B02_33230.
* D-Ribulose 1-phosphate <=> Glycerone phosphate. D-Ribulose 1-phosphate <=> Glycerone phosphate + Glycolaldehyde (R12696, EC 4.1.2.17). Catalysed by L-fuculose-phosphate aldolase: MFUL124B02_36990.
* (GlcN)1 (Ino(acyl)-P)1 (Man)2 (EtN)1 (P)1 <=> (GlcN)1 (Ino(acyl)-P)1 (Man)3 (EtN)1 (P)1. Dolichyl phosphate D-mannose + G00148 <=> Dolichyl phosphate + G00149 (R05922, EC 2.4.1.-). Catalysed by GPI mannosyltransferase 3: MFUL124B02_12010.
* 2-Methoxy-6-all-trans-polyprenyl-1,4-benzoquinol <=> 5-Methoxy-2-methyl-3-(all-trans-polyprenyl)benzene-1,4-diol. S-Adenosyl-L-methionine + 2-Methoxy-6-all-trans-polyprenyl-1,4-benzoquinol <=> S-Adenosyl-L-homocysteine + 5-Methoxy-2-methyl-3-(all-trans-polyprenyl)benzene-1,4-diol (R09737, EC 2.1.1.201). Catalysed by demethylmenaquinone methyltransferase / 2-methoxy-6-polyprenyl-1,4-benzoquinol methylase: MFUL124B02_23790.
* Xylitol <=> D-Xylulose. Xylitol + NAD+ <=> D-Xylulose + NADH + H+ (R01896, EC 1.1.1.14). Catalysed by L-iditol 2-dehydrogenase: MFUL124B02_00195.
* D-Xylulose <=> D-Xylulose 5-phosphate. ATP + D-Xylulose <=> ADP + D-Xylulose 5-phosphate (R01639, EC 2.7.1.17). Catalysed by xylulokinase: MFUL124B02_18075.
* trans-Cinnamate <=> cis-3-(3-Carboxyethenyl)-3,5-cyclohexadiene-1,2-diol. trans-Cinnamate + Oxygen + NADH + H+ <=> cis-3-(3-Carboxyethenyl)-3,5-cyclohexadiene-1,2-diol + NAD+ (R06783, EC 1.14.12.19). Catalysed by 3-phenylpropionate/trans-cinnamate dioxygenase ferredoxin component: MFUL124B02_17385.
* trans-3-Hydroxycinnamate <=> trans-2,3-Dihydroxycinnamate. trans-3-Hydroxycinnamate + Oxygen + NADH + H+ <=> trans-2,3-Dihydroxycinnamate + H2O + NAD+ (R06787, EC 1.14.13.127). Catalysed by 3-(3-hydroxy-phenyl)propionate hydroxylase: MFUL124B02_23735, MFUL124B02_42305.
* 4-Methylbenzyl alcohol <=> p-Tolualdehyde. 4-Methylbenzyl alcohol + NAD+ <=> p-Tolualdehyde + NADH + H+ (R05282, EC 1.1.1.90). Catalysed by aryl-alcohol dehydrogenase: MFUL124B02_13810, MFUL124B02_26295.
* 2-Methylbenzyl alcohol <=> 2-Methylbenzaldehyde. 2-Methylbenzyl alcohol + NAD+ <=> 2-Methylbenzaldehyde + NADH + H+ (R05348, EC 1.1.1.90). Catalysed by aryl-alcohol dehydrogenase: MFUL124B02_13810, MFUL124B02_26295.
* 3-Methylbenzyl alcohol <=> 3-Methylbenzaldehyde. 3-Methylbenzyl alcohol + NAD+ <=> 3-Methylbenzaldehyde + NADH + H+ (R05347, EC 1.1.1.90). Catalysed by aryl-alcohol dehydrogenase: MFUL124B02_13810, MFUL124B02_26295.
* 5-Carboxy-2-pentenoyl-CoA <=> (3S)-3-Hydroxyadipyl-CoA. 5-Carboxy-2-pentenoyl-CoA + H2O <=> (3S)-3-Hydroxyadipyl-CoA (R06942, EC 4.2.1.17). Catalysed by enoyl-CoA hydratase: MFUL124B02_02320; 3-hydroxyacyl-CoA dehydrogenase / enoyl-CoA hydratase / 3-hydroxybutyryl-CoA epimerase: MFUL124B02_27375, fadJ.
* (3S)-3-Hydroxyadipyl-CoA <=> 3-Oxoadipyl-CoA. (3S)-3-Hydroxyadipyl-CoA + NAD+ <=> 3-Oxoadipyl-CoA + NADH + H+ (R06941, EC 1.1.1.157, 1.1.1.35). Catalysed by 3-hydroxybutyryl-CoA dehydrogenase: MFUL124B02_02325, MFUL124B02_22245; 3-hydroxyacyl-CoA dehydrogenase / enoyl-CoA hydratase / 3-hydroxybutyryl-CoA epimerase: MFUL124B02_27375, fadJ.
* 3-Oxoadipyl-CoA <=> Succinyl-CoA. Succinyl-CoA + Acetyl-CoA <=> CoA + 3-Oxoadipyl-CoA (R00829, EC 2.3.1.16). Catalysed by acetyl-CoA acyltransferase: MFUL124B02_30690, fadI.
* (2S,3R)-3-Hydroxybutane-1,2,3-tricarboxylate <=> Succinate. (2S,3R)-3-Hydroxybutane-1,2,3-tricarboxylate <=> Pyruvate + Succinate (R00409, EC 4.1.3.30). Catalysed by isocitrate/methylisocitrate lyase: MFUL124B02_37260.
* 3-Methoxy-4-hydroxy-5-polyprenylbenzoate <=> 2-Polyprenyl-6-methoxyphenol. 3-Methoxy-4-hydroxy-5-polyprenylbenzoate <=> 2-Polyprenyl-6-methoxyphenol + CO2 (R08772, EC 4.1.1.130). Catalysed by 4-hydroxy-3-methoxy-5-polyprenylbenzoate decarboxylase: MFUL124B02_06530, MFUL124B02_11050.
* Isopenicillin N <=> Penicillin N (R04147, EC 5.1.1.17). Catalysed by isopenicillin-N epimerase: MFUL124B02_33455.
* D-Glyceraldehyde 3-phosphate + Pyruvate <=> 1-Deoxy-D-xylulose 5-phosphate. Pyruvate + D-Glyceraldehyde 3-phosphate <=> 1-Deoxy-D-xylulose 5-phosphate + CO2 (R05636, EC 2.2.1.7). Catalysed by 1-deoxy-D-xylulose-5-phosphate synthase: MFUL124B02_27995.
* Oxaloacetate <=> L-Aspartate. L-Aspartate + 2-Oxoglutarate <=> Oxaloacetate + L-Glutamate (R00355, EC 2.6.1.1). Catalysed by aspartate aminotransferase: MFUL124B02_02980, MFUL124B02_24500.
* Pyruvate <=> L-Alanine. L-Alanine + 2-Oxoglutarate <=> Pyruvate + L-Glutamate (R00258, EC 2.6.1.2). Catalysed by alanine-synthesizing transaminase: MFUL124B02_07170.
* (6Z,9Z,12Z,15Z,18Z,21Z)-Tetracosahexaenoyl-CoA => (2E,6Z,9Z,12Z,15Z,18Z,21Z)-Tetracosaheptaenoyl-CoA. (6Z,9Z,12Z,15Z,18Z,21Z)-Tetracosahexaenoyl-CoA + Oxygen <=> (2E,6Z,9Z,12Z,15Z,18Z,21Z)-Tetracosaheptaenoyl-CoA + Hydrogen peroxide (R07934, EC 1.3.3.6). Catalysed by acyl-CoA oxidase: MFUL124B02_06975, MFUL124B02_37155.
* (6Z,9Z,12Z,15Z,18Z)-Tetracosapentaenoyl-CoA => (2E,6Z,9Z,12Z,15Z,18Z)-Tetracosahexaenoyl-CoA. (6Z,9Z,12Z,15Z,18Z)-Tetracosapentaenoyl-CoA + Oxygen <=> (2E,6Z,9Z,12Z,15Z,18Z)-Tetracosahexaenoyl-CoA + Hydrogen peroxide (R07950, EC 1.3.3.6). Catalysed by acyl-CoA oxidase: MFUL124B02_06975, MFUL124B02_37155.
* trans,trans-Farnesyl diphosphate <=> Pentalenene. trans,trans-Farnesyl diphosphate <=> Pentalenene + Diphosphate (R02305, EC 4.2.3.7). Catalysed by pentalenene synthase: MFUL124B02_01475, MFUL124B02_01480.
* Anthraniloyl-CoA <=> 2-Methylquinolin-4-ol. Anthraniloyl-CoA + 2 Malonyl-CoA <=> 2-Methylquinolin-4-ol + 3 CO2 + 3 CoA (R12049, EC 2.3.1.-). Catalysed by acyl carrier protein: MFUL124B02_17860, MFUL124B02_17865, MFUL124B02_21310, acpP (MFUL124B02_28680), MFUL124B02_38340.
* Indoleglycerol phosphate <=> Indole. Indoleglycerol phosphate <=> Indole + D-Glyceraldehyde 3-phosphate (R02340, EC 4.2.1.20). Catalysed by tryptophan synthase alpha chain: MFUL124B02_35070; tryptophan synthase beta chain: MFUL124B02_35065.
* Acetate <=> Acetyl-CoA. ATP + Acetate + CoA <=> AMP + Diphosphate + Acetyl-CoA (R00235, EC 6.2.1.1). Catalysed by acetyl-CoA synthetase: MFUL124B02_05550, MFUL124B02_16200, MFUL124B02_34055.
* 5,10-Methylenetetrahydrofolate <=> 5-Methyltetrahydrofolate. 5-Methyltetrahydrofolate + NAD+ <=> 5,10-Methylenetetrahydrofolate + NADH + H+ (R07168, EC 1.5.1.54). Catalysed by methylenetetrahydrofolate reductase (NADH): MFUL124B02_18955.
* L-4-Hydroxyphenylglycine + L-Arginine + L-Serine <=> Nocardicin G. 5 ATP + 3 L-4-Hydroxyphenylglycine + L-Arginine + L-Serine + H2O <=> 5 AMP + 5 Diphosphate + Nocardicin G + L-4-Hydroxyphenylglycyl-L-arginine (R10880). Catalysed by MbtH protein: MFUL124B02_19410.
* D-Glyceraldehyde 3-phosphate <=> 3-Phospho-D-glycerate. D-Glyceraldehyde 3-phosphate + NADP+ + H2O <=> 3-Phospho-D-glycerate + NADPH + H+ (R01058, EC 1.2.1.9). Catalysed by glyceraldehyde-3-phosphate dehydrogenase (NADP+): MFUL124B02_13855.
* Thiamin monophosphate <=> Thiamine. Thiamin monophosphate + H2O <=> Thiamine + Orthophosphate (R02135, EC 3.1.3.100). Catalysed by ribosome biogenesis GTPase / thiamine phosphate phosphatase: MFUL124B02_14415.
* L-Tryptophan <=> Tryptamine. L-Tryptophan <=> Tryptamine + CO2 (R00685, EC 4.1.1.105, 4.1.1.28). Catalysed by aromatic-L-amino-acid/L-tryptophan decarboxylase: MFUL124B02_37290.
* 2-trans,6-trans-Farnesal <=> Farnesoic acid. 2-trans,6-trans-Farnesal + NAD+ + H2O <=> Farnesoic acid + NADH + H+ (R08146, EC 1.2.1.3). Catalysed by aldehyde dehydrogenase (NAD+): MFUL124B02_02335, MFUL124B02_03570, MFUL124B02_03575, MFUL124B02_27380, MFUL124B02_32810.
* L-Threonine <=> 2-Oxobutanoate. L-Threonine <=> 2-Oxobutanoate + Ammonia (R00996, EC 4.3.1.19). Catalysed by threonine dehydratase: MFUL124B02_34150.
* L-Cystathionine <=> L-Cysteine. L-Cystathionine + H2O <=> L-Cysteine + Ammonia + 2-Oxobutanoate (R01001, EC 4.4.1.1). Catalysed by cystathionine gamma-lyase: MFUL124B02_12505.
* 7,8-Dihydroneopterin 3'-triphosphate <=> 6-Pyruvoyltetrahydropterin. 7,8-Dihydroneopterin 3'-triphosphate <=> 6-Pyruvoyltetrahydropterin + Triphosphate (R04286, EC 4.2.3.12). Catalysed by 6-pyruvoyltetrahydropterin/6-carboxytetrahydropterin synthase: MFUL124B02_30155.
* L-Tyrosine <=> Tyramine. L-Tyrosine <=> Tyramine + CO2 (R00736, EC 4.1.1.28). Catalysed by aromatic-L-amino-acid/L-tryptophan decarboxylase: MFUL124B02_37290.
* Lycopene <=> 1-Hydroxy-1,2-dihydrolycopene. Lycopene + H2O <=> 1-Hydroxy-1,2-dihydrolycopene (R07519, EC 4.2.1.131). Catalysed by carotenoid 1,2-hydratase: MFUL124B02_05140.
* Anhydrorhodovibrin <=> Rhodovibrin. Anhydrorhodovibrin + H2O <=> Rhodovibrin (R07522, EC 4.2.1.131). Catalysed by carotenoid 1,2-hydratase: MFUL124B02_05140.
* (2R)-3-Sulfolactate <=> 3-Sulfopyruvate. (2R)-3-Sulfolactate + NAD+ <=> 3-Sulfopyruvate + NADH + H+ (R07136, EC 1.1.1.37). Catalysed by malate dehydrogenase: MFUL124B02_23710.
* N-Acetylornithine <=> L-Ornithine. N-Acetylornithine + H2O <=> Acetate + L-Ornithine (R00669, EC 3.5.1.16). Catalysed by acetylornithine deacetylase: MFUL124B02_01510, MFUL124B02_05980, MFUL124B02_30525.
* L-Arginine <=> L-Ornithine + Urea. L-Arginine + H2O <=> L-Ornithine + Urea (R00551, EC 3.5.3.1). Catalysed by arginase: MFUL124B02_14520.
* D-glycero-beta-D-manno-Heptose 7-phosphate <=> D-glycero-beta-D-manno-Heptose 1,7-bisphosphate. ATP + D-glycero-beta-D-manno-Heptose 7-phosphate <=> ADP + D-glycero-beta-D-manno-Heptose 1,7-bisphosphate (R05646, EC 2.7.1.167). Catalysed by D-glycero-beta-D-manno-heptose-7-phosphate kinase: MFUL124B02_28390.
* D-glycero-beta-D-manno-Heptose 1-phosphate <=> ADP-D-glycero-beta-D-manno-heptose. ATP + D-glycero-beta-D-manno-Heptose 1-phosphate <=> Diphosphate + ADP-D-glycero-beta-D-manno-heptose (R05644, EC 2.7.7.70). Catalysed by D-glycero-beta-D-manno-heptose 1-phosphate adenylyltransferase: MFUL124B02_28385.
* Propanoyl-CoA <=> Propenoyl-CoA. Electron-transferring flavoprotein + Propanoyl-CoA <=> Reduced electron-transferring flavoprotein + Propenoyl-CoA (R04432, EC 1.3.8.1). Catalysed by butyryl-CoA dehydrogenase: MFUL124B02_22260, MFUL124B02_22265.
* Propanoyl-CoA <=> Propenoyl-CoA. Propanoyl-CoA + Oxygen <=> Propenoyl-CoA + Hydrogen peroxide (R12356, EC 1.3.3.6). Catalysed by acyl-CoA oxidase: MFUL124B02_06975, MFUL124B02_37155.
* 3-Oxopropanoate <=> Acetyl-CoA. 3-Oxopropanoate + CoA + NAD+ <=> Acetyl-CoA + CO2 + NADH + H+ (R00705, EC 1.2.1.18, 1.2.1.27). Catalysed by malonate-semialdehyde dehydrogenase (acetylating) / methylmalonate-semialdehyde dehydrogenase: MFUL124B02_00645.
* 3-Oxopropanoate <=> Acetyl-CoA. 3-Oxopropanoate + CoA + NADP+ <=> Acetyl-CoA + CO2 + NADPH + H+ (R00706, EC 1.2.1.18). Catalysed by malonate-semialdehyde dehydrogenase (acetylating) / methylmalonate-semialdehyde dehydrogenase: MFUL124B02_00645.
* O-Phospho-L-homoserine <=> L-Threonine. O-Phospho-L-homoserine + H2O <=> L-Threonine + Orthophosphate (R01466, EC 4.2.3.1). Catalysed by threonine synthase: MFUL124B02_24370, MFUL124B02_30960.
* N-Acylsphingosine <=> Sphingosine. N-Acylsphingosine + H2O <=> Fatty acid + Sphingosine (R01494, EC 3.5.1.23). Catalysed by neutral ceramidase: MFUL124B02_03475.
* Cyclohexane-1-carboxylate <=> Cyclohexane-1-carbonyl-CoA. Cyclohexane-1-carboxylate + CoA + ATP <=> Cyclohexane-1-carbonyl-CoA + AMP + Diphosphate (R05620, EC 6.2.1.-). Catalysed by cyclohexanecarboxylate-CoA ligase: MFUL124B02_07610.
* L-Arginine <=> N2-Succinyl-L-arginine. Succinyl-CoA + L-Arginine <=> CoA + N2-Succinyl-L-arginine (R00832, EC 2.3.1.109). Catalysed by arginine N-succinyltransferase: MFUL124B02_37355.
* N2-Succinyl-L-arginine <=> N2-Succinyl-L-ornithine. N2-Succinyl-L-arginine + 2 H2O <=> N2-Succinyl-L-ornithine + CO2 + 2 Ammonia (R04189, EC 3.5.3.23). Catalysed by succinylarginine dihydrolase: MFUL124B02_06195.
* L-Serine <=> Pyruvate. L-Serine <=> Pyruvate + Ammonia (R00220, EC 4.3.1.17, 4.3.1.19). Catalysed by L-serine dehydratase: MFUL124B02_35500; threonine dehydratase: MFUL124B02_34150.
* 3-Aminopropanal <=> beta-Alanine. 3-Aminopropanal + NAD+ + H2O <=> beta-Alanine + NADH + H+ (R00904, EC 1.2.1.3). Catalysed by aldehyde dehydrogenase (NAD+): MFUL124B02_02335, MFUL124B02_03570, MFUL124B02_03575, MFUL124B02_27380, MFUL124B02_32810.
* 8-Amino-7-(carboxyamino)nonanoate <=> Dethiobiotin. 8-Amino-7-(carboxyamino)nonanoate + ATP <=> Dethiobiotin + ADP + Orthophosphate (R12934, EC 6.3.3.3). Catalysed by dethiobiotin synthetase: MFUL124B02_07160.
* CDP-4-dehydro-6-deoxy-D-glucose <=> CDP-4-dehydro-3,6-dideoxy-D-glucose. CDP-4-dehydro-3,6-dideoxy-D-glucose + NAD+ + H2O <=> CDP-4-dehydro-6-deoxy-D-glucose + NADH + H+ (R03391, EC 1.17.1.1). Catalysed by CDP-4-dehydro-6-deoxyglucose reductase, E3: MFUL124B02_39905.
* CDP-4-dehydro-6-deoxy-D-glucose <=> CDP-4-dehydro-3,6-dideoxy-D-glucose. CDP-4-dehydro-3,6-dideoxy-D-glucose + NADP+ + H2O <=> CDP-4-dehydro-6-deoxy-D-glucose + NADPH + H+ (R03392, EC 1.17.1.1). Catalysed by CDP-4-dehydro-6-deoxyglucose reductase, E3: MFUL124B02_39905.
* UDP-N-acetyl-alpha-D-glucosamine <=> UDP-N-acetyl-2-amino-2-deoxy-D-glucuronate. UDP-N-acetyl-alpha-D-glucosamine + 2 NAD+ + H2O <=> UDP-N-acetyl-2-amino-2-deoxy-D-glucuronate + 2 NADH + 2 H+ (R00421, EC 1.1.1.136). Catalysed by UDP-N-acetyl-D-glucosamine dehydrogenase: MFUL124B02_16875.
* Decaprenol phosphate + UDP-N-acetyl-D-glucosamine <=> GlcNAc-pyrophosphoryldecaprenol. UDP-N-acetyl-D-glucosamine + Decaprenol phosphate <=> UMP + GlcNAc-pyrophosphoryldecaprenol (R12075, EC 2.7.8.35). Catalysed by UDP-GlcNAc:undecaprenyl-phosphate/decaprenyl-phosphate GlcNAc-1-phosphate transferase: MFUL124B02_06155.
* gamma-Carotene <=> 1'-Hydroxy-gamma-carotene. gamma-Carotene + H2O <=> 1'-Hydroxy-gamma-carotene (R07516, EC 4.2.1.131). Catalysed by carotenoid 1,2-hydratase: MFUL124B02_05140.
* 1D-myo-Inositol 3-phosphate <=> myo-Inositol. 1D-myo-Inositol 3-phosphate + H2O <=> myo-Inositol + Orthophosphate (R01187, EC 3.1.3.25). Catalysed by myo-inositol-1(or 4)-monophosphatase: MFUL124B02_11900.
* 5-Hydroxy-L-tryptophan <=> Serotonin. 5-Hydroxy-L-tryptophan <=> Serotonin + CO2 (R02701, EC 4.1.1.28). Catalysed by aromatic-L-amino-acid/L-tryptophan decarboxylase: MFUL124B02_37290.
* 3,4-Dihydroxy-L-phenylalanine <=> Dopamine. 3,4-Dihydroxy-L-phenylalanine <=> Dopamine + CO2 (R02080, EC 4.1.1.28). Catalysed by aromatic-L-amino-acid/L-tryptophan decarboxylase: MFUL124B02_37290.
* L-Glutamate <=> L-Glutamyl 5-phosphate. ATP + L-Glutamate <=> ADP + L-Glutamyl 5-phosphate (R00239, EC 2.7.2.11). Catalysed by glutamate 5-kinase: MFUL124B02_07650.
* UDP-alpha-D-galactose <=> UDP-glucose. UDP-glucose <=> UDP-alpha-D-galactose (R00291, EC 5.1.3.2). Catalysed by UDP-glucose 4-epimerase: MFUL124B02_09675, MFUL124B02_12080, MFUL124B02_20930, MFUL124B02_23880.
* 2-Oxo-2,3-dihydrofuran-5-acetate <=> 3-Oxoadipate. 2-Oxo-2,3-dihydrofuran-5-acetate + H2O <=> 3-Oxoadipate (R02991, EC 3.1.1.24). Catalysed by 3-oxoadipate enol-lactonase: MFUL124B02_41995, MFUL124B02_42275.
* beta-Carotene <=> Echinenone. beta-Carotene + 2 Reduced acceptor + 2 Oxygen <=> Echinenone + 2 Acceptor + 3 H2O (R05345, EC 1.14.99.63). Catalysed by beta-carotene/zeaxanthin 4-ketolase: MFUL124B02_35020.
* Echinenone <=> Canthaxanthin. Echinenone + 2 Reduced acceptor + 2 Oxygen <=> Canthaxanthin + 2 Acceptor + 3 H2O (R07563, EC 1.14.99.63). Catalysed by beta-carotene/zeaxanthin 4-ketolase: MFUL124B02_35020.
* dTDP-4-oxo-6-deoxy-D-glucose <=> dTDP-4-amino-4,6-dideoxy-D-galactose. dTDP-4-amino-4,6-dideoxy-D-galactose + 2-Oxoglutarate <=> dTDP-4-oxo-6-deoxy-D-glucose + L-Glutamate (R04438, EC 2.6.1.59). Catalysed by dTDP-4-amino-4,6-dideoxygalactose transaminase: MFUL124B02_33605.
* Prephenate <=> Phenylpyruvate. Prephenate <=> Phenylpyruvate + H2O + CO2 (R01373, EC 4.2.1.51). Catalysed by prephenate dehydratase: MFUL124B02_25600; chorismate mutase / prephenate dehydratase: MFUL124B02_25595.
* Phenylpyruvate <=> L-Phenylalanine. L-Phenylalanine + 2-Oxoglutarate <=> Phenylpyruvate + L-Glutamate (R00694, EC 2.6.1.1, 2.6.1.9). Catalysed by aspartate aminotransferase: MFUL124B02_02980, MFUL124B02_24500; histidinol-phosphate aminotransferase: MFUL124B02_10170, MFUL124B02_20885, MFUL124B02_21335, MFUL124B02_26040.
* alpha-D-Glucose 6-phosphate <=> D-Glucose 1-phosphate. D-Glucose 1-phosphate <=> alpha-D-Glucose 6-phosphate (R00959, EC 5.4.2.2). Catalysed by phosphoglucomutase: MFUL124B02_29300; phosphomannomutase / phosphoglucomutase: MFUL124B02_37720.
* Benzyl alcohol <=> Benzaldehyde. Benzyl alcohol + NAD+ <=> Benzaldehyde + NADH + H+ (R01763, EC 1.1.1.90). Catalysed by aryl-alcohol dehydrogenase: MFUL124B02_13810, MFUL124B02_26295.
* L-Arogenate <=> L-Phenylalanine. L-Arogenate <=> L-Phenylalanine + H2O + CO2 (R00691, EC 4.2.1.51). Catalysed by prephenate dehydratase: MFUL124B02_25600; chorismate mutase / prephenate dehydratase: MFUL124B02_25595.
* N-Acylsphingosine <=> Glucosylceramide. UDP-glucose + N-Acylsphingosine <=> UDP + Glucosylceramide (R01497, EC 2.4.1.80). Catalysed by ceramide glucosyltransferase: MFUL124B02_05150, MFUL124B02_14125, MFUL124B02_28810.
* Sphingosine 1-phosphate <=> Ethanolamine phosphate. Sphingosine 1-phosphate <=> Ethanolamine phosphate + Hexadecenal (R06516, EC 4.1.2.27). Catalysed by sphinganine-1-phosphate aldolase: MFUL124B02_18080.
* Thiosulfate <=> Tetrathionate. 2 Thiosulfate + 2 Ferricytochrome c <=> Tetrathionate + 2 Ferrocytochrome c (R00029, EC 1.8.2.2). Catalysed by thiosulfate dehydrogenase: MFUL124B02_40660.
* UDP-N-acetyl-alpha-D-glucosamine <=> UDP-N-acetyl-D-mannosamine (R00420, EC 5.1.3.14). Catalysed by UDP-N-acetylglucosamine 2-epimerase (non-hydrolysing): MFUL124B02_06420.
* Hexadecanoic acid <=> Palmitoyl-CoA. ATP + Hexadecanoic acid + CoA <=> AMP + Palmitoyl-CoA + Diphosphate (R01280, EC 6.2.1.3). Catalysed by long-chain-fatty-acid---CoA ligase: MFUL124B02_02365, MFUL124B02_09090, MFUL124B02_09835, MFUL124B02_10480, MFUL124B02_11275, MFUL124B02_17480, MFUL124B02_18515, MFUL124B02_21315, MFUL124B02_23825.
* Ubiquinone + NADH + H+ => Ubiquinol + NAD+. Ubiquinone + NADH + H+ + 4 H+ <=> Ubiquinol + NAD+ + 4 H+ (R11945, EC 7.1.1.2). Catalysed by NADH-quinone oxidoreductase subunit A: MFUL124B02_17120; NADH-quinone oxidoreductase subunit B: MFUL124B02_17115; NADH-quinone oxidoreductase subunit C: MFUL124B02_17100; NADH-quinone oxidoreductase subunit D: MFUL124B02_17095; NADH-quinone oxidoreductase subunit E: MFUL124B02_06345; NADH-quinone oxidoreductase subunit F: MFUL124B02_06340; NADH-quinone oxidoreductase subunit G: MFUL124B02_17090; NADH-quinone oxidoreductase subunit H: MFUL124B02_17085; NADH-quinone oxidoreductase subunit I: MFUL124B02_17080; NADH-quinone oxidoreductase subunit J: MFUL124B02_06335; NADH-quinone oxidoreductase subunit K: MFUL124B02_06330; NADH-quinone oxidoreductase subunit L: MFUL124B02_06325; NADH-quinone oxidoreductase subunit M: MFUL124B02_06320; NADH-quinone oxidoreductase subunit N: MFUL124B02_06315.
* D-Ribose 5-phosphate <=> 5-Phospho-alpha-D-ribose 1-diphosphate. ATP + D-Ribose 5-phosphate <=> AMP + 5-Phospho-alpha-D-ribose 1-diphosphate (R01049, EC 2.7.6.1). Catalysed by ribose-phosphate pyrophosphokinase: MFUL124B02_30345, MFUL124B02_41265.
* Plastoquinol + Oxidized plastocyanin => Plastoquinone + Reduced plastocyanin. Plastoquinol + 2 Oxidized plastocyanin + 2 H+ <=> Plastoquinone + 2 Reduced plastocyanin + 4 H+ (R03817, EC 7.1.1.6). Catalysed by cytochrome b6-f complex iron-sulfur subunit: MFUL124B02_38020.
* 2-Oxoadipate <=> Glutaryl-CoA. 2-Oxoadipate + CoA + NAD+ <=> Glutaryl-CoA + CO2 + NADH + H+ (R01933, EC 1.2.1.-). Catalysed by dihydrolipoyl dehydrogenase: MFUL124B02_25995; 2-oxoglutarate dehydrogenase E2 component (dihydrolipoamide succinyltransferase): MFUL124B02_34920.
* Presqualene diphosphate <=> 4,4'-Diapophytoene. Presqualene diphosphate <=> 4,4'-Diapophytoene + Diphosphate (R09793, EC 2.5.1.96). Catalysed by 4,4'-diapophytoene synthase: MFUL124B02_14115.
* 6-Deoxy-6-sulfo-D-fructose <=> 6-Deoxy-6-sulfo-D-fructose 1-phosphate. ATP + 6-Deoxy-6-sulfo-D-fructose <=> ADP + 6-Deoxy-6-sulfo-D-fructose 1-phosphate (R10970, EC 2.7.1.184). Catalysed by sulfofructose kinase: MFUL124B02_00205.
* Malonyl-[acyl-carrier protein] + Hexadecanoyl-[acp] <=> 3-Oxostearoyl-[acp]. Hexadecanoyl-[acp] + Malonyl-[acyl-carrier protein] <=> 3-Oxostearoyl-[acp] + Acyl-carrier protein + CO2 (R07762, EC 2.3.1.179, 2.3.1.41). Catalysed by 3-oxoacyl-[acyl-carrier-protein] synthase I: MFUL124B02_17805, MFUL124B02_26430; 3-oxoacyl-[acyl-carrier-protein] synthase II: MFUL124B02_13405, MFUL124B02_17790, MFUL124B02_24095, MFUL124B02_28675, MFUL124B02_29725, MFUL124B02_34120.
* 3-Oxostearoyl-[acp] <=> (3R)-3-Hydroxyoctadecanoyl-[acyl-carrier protein]. 3-Oxostearoyl-[acp] + NADPH + H+ <=> (3R)-3-Hydroxyoctadecanoyl-[acyl-carrier protein] + NADP+ (R07763, EC 1.1.1.100). Catalysed by 3-oxoacyl-[acyl-carrier protein] reductase: MFUL124B02_01230, MFUL124B02_05250, MFUL124B02_07580, MFUL124B02_10515, MFUL124B02_11030, MFUL124B02_13495, MFUL124B02_17795, MFUL124B02_26665, MFUL124B02_28685, MFUL124B02_41300, MFUL124B02_42040.
* (3R)-3-Hydroxyoctadecanoyl-[acyl-carrier protein] <=> (2E)-Octadecenoyl-[acp]. (3R)-3-Hydroxyoctadecanoyl-[acyl-carrier protein] <=> (2E)-Octadecenoyl-[acp] + H2O (R07764, EC 2.3.1.-, 4.2.1.-). Catalysed by 3-hydroxyacyl-[acyl-carrier-protein] dehydratase: MFUL124B02_13410, MFUL124B02_28465.
* Retinol <=> Retinal. Retinol + NAD+ <=> Retinal + NADH + H+ (R02124, EC 1.1.1.1). Catalysed by S-(hydroxymethyl)glutathione dehydrogenase / alcohol dehydrogenase: MFUL124B02_02340, MFUL124B02_20130; alcohol dehydrogenase, propanol-preferring: MFUL124B02_02730, MFUL124B02_21365.
* Zeaxanthin <=> Adonixanthin. Zeaxanthin + 2 Reduced acceptor + 2 Oxygen <=> Adonixanthin + 2 Acceptor + 3 H2O (R07571, EC 1.14.99.64). Catalysed by beta-carotene/zeaxanthin 4-ketolase: MFUL124B02_35020.
* Adonixanthin <=> Astaxanthin. Adonixanthin + 2 Reduced acceptor + 2 Oxygen <=> Astaxanthin + 2 Acceptor + 3 H2O (R07573, EC 1.14.99.64). Catalysed by beta-carotene/zeaxanthin 4-ketolase: MFUL124B02_35020.
* CoA <=> Acyl-carrier protein. CoA + Apo-[acyl-carrier protein] <=> Adenosine 3',5'-bisphosphate + Acyl-carrier protein (R01625, EC 2.7.8.7, 2.7.8.-). Catalysed by holo-[acyl-carrier protein] synthase: MFUL124B02_26590; 4'-phosphopantetheinyl transferase: MFUL124B02_24130.
* Pantetheine 4'-phosphate <=> Dephospho-CoA. Dephospho-CoA + H2O <=> Pantetheine 4'-phosphate + AMP (R03036, EC 3.6.1.9). Catalysed by nucleoside triphosphate diphosphatase: MFUL124B02_28540.
* Acetoacetyl-CoA <=> Acetoacetate. Succinyl-CoA + Acetoacetate <=> Succinate + Acetoacetyl-CoA (R00410, EC 2.8.3.5). Catalysed by 3-oxoacid CoA-transferase subunit A: MFUL124B02_22300; 3-oxoacid CoA-transferase subunit B: MFUL124B02_22305.
* Acetoacetyl-CoA <=> (S)-3-Hydroxybutanoyl-CoA. (S)-3-Hydroxybutanoyl-CoA + NADP+ <=> Acetoacetyl-CoA + NADPH + H+ (R01976, EC 1.1.1.157). Catalysed by 3-hydroxybutyryl-CoA dehydrogenase: MFUL124B02_02325, MFUL124B02_22245.
* (S)-3-Hydroxybutanoyl-CoA <=> (R)-3-Hydroxybutanoyl-CoA (R03276, EC 5.1.2.3). Catalysed by 3-hydroxyacyl-CoA dehydrogenase / enoyl-CoA hydratase / 3-hydroxybutyryl-CoA epimerase: MFUL124B02_27375, fadJ.
* (R)-3-Hydroxybutanoyl-CoA <=> Poly-beta-hydroxybutyrate. n (R)-3-Hydroxybutanoyl-CoA <=> Poly-beta-hydroxybutyrate + n CoA (R04254, EC 2.3.1.304). Catalysed by poly[(R)-3-hydroxyalkanoate] polymerase subunit PhaC: MFUL124B02_39640.
* Propanoyl-CoA <=> 2-Methylacetoacetyl-CoA. Propanoyl-CoA + Acetyl-CoA <=> CoA + 2-Methylacetoacetyl-CoA (R00927, EC 2.3.1.16). Catalysed by acetyl-CoA acyltransferase: MFUL124B02_30690, fadI.
* 2,5-Dichloro-4-oxohex-2-enedioate <=> 2,5-Dichloro-carboxymethylenebut-2-en-4-olide. 2,5-Dichloro-carboxymethylenebut-2-en-4-olide + H2O <=> 2,5-Dichloro-4-oxohex-2-enedioate (R06835, EC 3.1.1.45). Catalysed by carboxymethylenebutenolidase: MFUL124B02_18090, MFUL124B02_39695, MFUL124B02_41045.
* L-Glutamate <=> L-Glutamine. L-Glutamine + H2O <=> L-Glutamate + Ammonia (R00256, EC 3.5.1.2, 6.3.5.5). Catalysed by glutaminase: MFUL124B02_19260, MFUL124B02_30085; carbamoyl-phosphate synthase large subunit: carB; carbamoyl-phosphate synthase small subunit: MFUL124B02_23850.
* L-Glutamate <=> D-Glutamate (R00260, EC 5.1.1.3). Catalysed by glutamate racemase: MFUL124B02_33425.
